# Exopolysaccharide biosynthesis - Cellulomonas sp. C5510
KEGG pathway celc00543
Organism: Cellulomonas sp. C5510 (Prokaryotes > Bacteria > Actinomycetota > Cellulomonas)
Projected from a reference pathway through KEGG orthologs, so not all of it need apply to this organism.
Class: Metabolism > Glycan biosynthesis and metabolism

[Genes]
- K5O09_04895: undecaprenyl/decaprenyl-phosphate alpha-N-acetylglucosaminyl 1-phosphate transferase [K02851; EC 2.7.8.33, 2.7.8.35]
- cysE (K5O09_06520): serine O-acetyltransferase [K00640; EC 2.3.1.30]
